One subsystem of SRR9206341.asm1 (Gibbons-Lab/2021_microbiome_course_data), a genome-scale metabolic model of an organism or community that the file does not name: 4 reactions and 2 genes.
The model file names no subsystems; reactions are grouped by the subsystem or pathway that their identifiers have in BiGG, VMH, KEGG or MetaCyc, so a group may be only a fragment of its pathway.

1. Acetyl-CoA synthase (propionate), EC 6.2.1.17
   ATP + CoA + Propionate (n-C3:0) => AMP + Propanoyl-CoA + Diphosphate  (cytosol)
   Genes: k141_39_50

2. PACPT_1
   CoA + Propionyladenylate <=> AMP + Propanoyl-CoA  (cytosol)
   Genes: k141_39_50

3. Propionyl-CoA carboxylase, EC 6.4.1.3
   ATP + Bicarbonate + Propanoyl-CoA => ADP + H+ + (S)-Methylmalonyl-CoA + Phosphate  (cytosol)
   Genes: k141_30_3

4. APAT_1
   ATP + Propionate (n-C3:0) <=> Propionyladenylate + Diphosphate  (cytosol)
   Genes: k141_39_50

Genes: k141_39_50, k141_30_3

Subsystem: Propanoate metabolism